Nicotinate and nicotinamide metabolism in Cryptobacterium curtum (strain ATCC 700683 / DSM 15641 / 12-3)
Subsystem of Path2Models BMID000000140575, a genome-scale metabolic model of Cryptobacterium curtum (strain ATCC 700683 / DSM 15641 / 12-3). It holds 19 reactions and 13 genes.
The model assigns no subsystems; reactions are grouped by the KEGG pathway of their KEGG reaction, so a group may be only a fragment of its pathway. Arrows are two-way because the pipeline did not curate directions.

reaction | equation | compartment | EC | gene rule | PMID
MNXR55085_i: L-aspartate:oxygen oxidoreductase | H(+) + hydrogen peroxide + Iminoaspartate <-> dioxygen + L-aspartate(1-) | intracellular | 1.4.3.16 | MetaCyc_GH4Z_620_MONOMER | -
MNXR55871_i: glycerone phosphate:iminosuccinate alkyltransferase (cyclizing) | Iminoaspartate + glycerone phosphate <-> 2 H2O + quinolinate(2-) + phosphate | intracellular | 2.5.1.72 | - | -
MNXR55770_i: Nicotinate-nucleotide:pyrophosphate phosphoribosyltransferase (carboxylating) | 2 H(+) + 5-phosphoribosyl diphosphate + quinolinate(2-) <-> diphosphate(3-) + CO(2) + nicotinate beta-D-ribonucleotide | intracellular | 2.4.2.19 | - | -
MNXR3836_i: ATP:nicotinamide-nucleotide adenylyltransferase | H(+) + nicotinate beta-D-ribonucleotide + ATP <-> diphosphate(3-) + deamido-NAD(2-) | intracellular | 2.7.7.1, 2.7.7.18 | Ccur_05990 or MetaCyc_GH4Z_601_MONOMER | -
MNXR33034_i: Deamido-NAD+:L-glutamine amido-ligase (AMP-forming) | H2O + ATP + deamido-NAD(2-) + L-glutamine zwitterion <-> H(+) + diphosphate(3-) + AMP + NAD(+) + L-glutamate | intracellular | 6.3.1.5, 6.3.5.1 | Ccur_11710 or MetaCyc_GH4Z_1174_MONOMER | -
MNXR3827_i: ATP:nicotinamide-nucleotide adenylyltransferase | H(+) + ATP + beta-nicotinamide D-ribonucleotide <-> diphosphate(3-) + NAD(+) | intracellular | 2.7.7.1, 2.7.7.18 | Ccur_05990 or MetaCyc_GH4Z_601_MONOMER | -
MNXR3759_i: ATP:NAD+ 2'-phosphotransferase | H(+) + NADP(+) + ADP <-> ATP + NAD(+) | intracellular | 2.7.1.23 | Ccur_09610 | -
MNXR3769_i: deamido-NAD+:ammonia ligase (AMP-forming) | H(+) + diphosphate(3-) + AMP + NAD(+) <-> NH4(+) + ATP + deamido-NAD(2-) | intracellular | 6.3.1.5, 6.3.5.1 | Ccur_11710 or MetaCyc_GH4Z_1174_MONOMER | -
MNXR3835_i: Nicotinamide amidohydrolase | H2O + nicotinamide <-> NH4(+) + nicotinate | intracellular | 3.5.1.19 | Ccur_08090 or MetaCyc_GH4Z_1192_MONOMER | -
MNXR3856_i: Nicotinate D-ribonucleoside:orthophosphate ribosyltransferase | H(+) + nicotinate + alpha-D-ribose 1-phosphate(2-) <-> beta-D-ribosylnicotinate + phosphate | intracellular | 2.4.2.1 | Ccur_08880 | -
MNXR55749_i: Nicotinate D-ribonucleotide:diphosphate phosphoribosyltransferase | H(+) + nicotinate + 5-phosphoribosyl diphosphate <-> diphosphate(3-) + nicotinate beta-D-ribonucleotide | intracellular | 2.4.2.11 | Ccur_09180 or MetaCyc_GH4Z_921_MONOMER | -
MNXR3828_i: Nicotinamide-D-ribonucleotide amidohydrolase | H2O + beta-nicotinamide D-ribonucleotide <-> NH4(+) + nicotinate beta-D-ribonucleotide | intracellular | 3.5.1.42 | MetaCyc_GH4Z_751_MONOMER | -
MNXR3771_i: NADPH:NAD+ oxidoreductase | NADPH + NAD(+) <-> NADH(2-) + NADP(+) | intracellular | 1.6.1.1, 1.6.1.2 | Ccur_09610 | -
MNXR3760_i: NAD nucleosidase, mitochondrial | H2O + NAD(+) <-> H(+) + nicotinamide + ADP-D-ribose | intracellular | 3.2.2.5, 3.2.2.6, 3.5.1.- | - | -
MNXR56074_i: N-ribosylnicotinamide ribohydrolase | H(+) + nicotinamide + beta-D-ribose <-> beta-nicotinamide D-riboside + H2O | intracellular | 3.2.2.1, 3.2.2.3 | Ccur_04420 | -
MNXR4360_i: N-Ribosylnicotinamide:orthophosphate ribosyltransferase | H(+) + nicotinamide + alpha-D-ribose 1-phosphate(2-) <-> beta-nicotinamide D-riboside + phosphate | intracellular | 2.4.2.1 | Ccur_08880 | -
MNXR4644_i: ATP:N-ribosylnicotinamide 5'-phosphotransferase | H(+) + beta-nicotinamide D-ribonucleotide + ADP <-> beta-nicotinamide D-riboside + ATP | intracellular | 2.7.1.22 | - | -
MNXR55768_i: Nicotinamide D-ribonucleotide phosphoribohydrolase | H2O + beta-nicotinamide D-ribonucleotide <-> H(+) + nicotinamide + D-ribose 5-phosphate | intracellular | 3.2.2.14 | - | -
MNXR3745_i: NAD+ phosphohydrolase | H2O + NAD(+) <-> 2 H(+) + AMP + beta-nicotinamide D-ribonucleotide | intracellular | 3.6.1.22, 3.6.1.9, 6.5.1.2 | - | -